Lactobacillus aviarius strain UMNLAv2 (Tjmoutinho/Lactobacillus): Porphyrin and chlorophyll metabolism
Organism: Ligilactobacillus aviarius
25 reactions and 1 gene.
The model file names no subsystems; reactions are grouped by the subsystem or pathway that their identifiers have in BiGG, VMH, KEGG or MetaCyc, so a group may be only a fragment of its pathway.

- ATP + L-Glutamate + tRNA-Glu -> PPi + AMP + H+ + L-Glutamyl-tRNA-Glu in the cytosol. L-Glutamate:tRNA(Glu) ligase (AMP-forming) (EC 6.1.1.17, 6.1.1.24), encoded by 1606__SBML_DOT4SBML_DOT__peg_._321.
- Nicotinate ribonucleotide + Dimethylbenzimidazole -> H+ + Niacin + alpha-Ribazole 5'-phosphate in the cytosol. Nicotinate-nucleotide:dimethylbenzimidazole phospho-D-ribosyltransferase (EC 2.4.2.21), no gene assigned.
- H2O + alpha-Ribazole 5'-phosphate -> Phosphate + alpha-Ribazole in the cytosol. alpha-ribazole 5-phosphate phosphatase (EC 3.1.3.73), no gene assigned.
- alpha-Ribazole + Adenosylcobinamide-GDP -> H+ + GMP + Calomide in the cytosol. Adenosylcobalamin 5'-phosphate synthase (EC 2.7.8.26), no gene assigned.
- NADP + Cobalt-precorrin 6B -> NADPH + H+ + Cobalt-precorrin 6 in the cytosol. precorrin-6A reductase (EC 1.3.1.54), no gene assigned.
- 2 ADP + 2 Phosphate + 2 L-Glutamate + 2 H+ + Cob(II)yrinate diamide -> 2 H2O + 2 ATP + 2 L-Glutamine + Cobyrinate in the cytosol. cobyrinate:L-glutamine amido-ligase (ADP-forming) (EC 6.3.5.11), no gene assigned.
- Cobyrinate -> 2 H+ + Cobalt-precorrin 8 in the cytosol. precorrin-8X methylmutase (EC 5.4.1.2, 5.4.99.60), no gene assigned.
- ATP + H+ + Cobinamide -> Triphosphate + Adenosyl cobinamide in the cytosol. ATP:cobinamide Cobeta-adenosyltransferase (EC 2.5.1.17), no gene assigned.
- Triphosphate + Adenosyl cobyrinate diamide -> ATP + H+ + Cob(I)yrinate diamide in the cytosol. ATP:cob(I)yrinic acid-a,c-diamide Cobeta-adenosyltransferase (EC 2.5.1.17), no gene assigned.
- GTP + Adenosyl cobinamide -> GDP + H+ + Adenosyl cobinamide phosphate in the cytosol. rxn04413 (EC 2.7.1.156), no gene assigned.
- GTP + Adenosyl cobinamide phosphate -> PPi + H+ + Adenosylcobinamide-GDP in the cytosol. Adenosyl cobinamide phosphate guanyltransferase (EC 2.7.7.62), no gene assigned.
- ADP + Phosphate + H+ + Adenosyl cobinamide phosphate -> ATP + (R)-1-Aminopropan-2-yl phosphate + Adenosylcobyric acid in the cytosol. adenosylcobyric acid:(R)-1-aminopropan-2-yl phosphate ligase (EC 6.3.1.10), no gene assigned.
- CO2 + (R)-1-Aminopropan-2-yl phosphate -> H+ + L-Threonine phosphate in the cytosol. L-threonine-O-3-phosphate carboxy-lyase (EC 4.1.1.81), no gene assigned.
- 4 ADP + 4 Phosphate + 4 L-Glutamate + 4 H+ + Adenosylcobyric acid -> 4 H2O + 4 ATP + 4 L-Glutamine + Adenosyl cobyrinate diamide in the cytosol. adenosylcobyric acid synthase (glutamine-hydrolysing) (EC 6.3.5.10), no gene assigned.
- 2 H+ + Cobalt-precorrin 2 -> Co2+ + Sirohydrochlorin in the cytosol. sirohydrochlorin cobalt-lyase (EC 4.99.1.3), no gene assigned.
- Sirohydrochlorin + Fe2+ -> 2 H+ + Siroheme in the cytosol. S-Adenosyl-L-methionine:uroporphyrin-III C-methyltransferase (EC 4.99.1.4), no gene assigned.
- Heme + 2 H+ -> Protoporphyrin + Fe2+ in the cytosol. protoheme ferro-lyase (protoporphyrin-forming) (EC 4.99.1.1), no gene assigned.
- 6 H2O + 2 Protoporphyrin -> 3 O2 + 2 ProtoporphyrinogenIX in the cytosol. Protoporphyrinogen-IX:oxygen oxidoreductase (EC 1.3.3.4), no gene assigned.
- 2 H2O + 2 CO2 + ProtoporphyrinogenIX -> O2 + 2 H+ + CoproporphyrinogenIII in the cytosol. Coproporphyrinogen:oxygen oxidoreductase(decarboxylating) (EC 1.3.3.3), no gene assigned.
- 4 CO2 + CoproporphyrinogenIII -> 4 H+ + UroporphyrinogenIII in the cytosol. Uroporphyrinogen-III carboxy-lyase (EC 4.1.1.37), no gene assigned.
- 2 S-Adenosyl-L-methionine + UroporphyrinogenIII -> 2 S-Adenosyl-homocysteine + H+ + Precorrin 2 in the cytosol. S-Adenosyl-L-methionine:uroporphyrin-III C-methyltransferase (EC 2.1.1.107), no gene assigned.
- S-Adenosyl-homocysteine + H+ + Cobalt-precorrin 5 -> S-Adenosyl-L-methionine + Cobalt-precorrin 4 in the cytosol. cobalt-precorrin-4 methyltransferase (EC 2.1.1.133), no gene assigned.
- S-Adenosyl-homocysteine + Cobalt-precorrin 4 -> S-Adenosyl-L-methionine + Cobalt-precorrin 3 in the cytosol. precorrin-3B C17-methyltransferase (EC 2.1.1.131), no gene assigned.
- NAD + Precorrin 2 -> NADH + 2 H+ + Sirohydrochlorin in the cytosol. S-Adenosyl-L-methionine:uroporphyrin-III C-methyltransferase (EC 1.3.1.76), no gene assigned.
- 2 H2O + 4 fe3 -> O2 + 4 H+ + 4 Fe2+ in the cytosol. Fe(II):oxygen oxidoreductase (EC 1.16.3.1), no gene assigned.